One carbon pool by folate - Buchnera aphidicola TLW03 (Acyrthosiphon pisum)
KEGG pathway bup00670
Organism: Buchnera aphidicola TLW03 (Acyrthosiphon pisum) (Prokaryotes > Bacteria > Enterobacteria > Buchnera)
Projected from a reference pathway through KEGG orthologs, so not all of it need apply to this organism.
Class: Metabolism > Metabolism of cofactors and vitamins

C1-unit interconversion, prokaryotes (module M00140, partly present):
1. Tetrahydrofolate <=> 5,10-Methylenetetrahydrofolate. 5,10-Methylenetetrahydrofolate + Glycine + H2O <=> Tetrahydrofolate + L-Serine (R00945, EC 2.1.2.1). Catalysed by glycine hydroxymethyltransferase: glyA (CWQ_01540).
2. 5,10-Methylenetetrahydrofolate <=> 5,10-Methenyltetrahydrofolate. 5,10-Methylenetetrahydrofolate + NADP+ <=> 5,10-Methenyltetrahydrofolate + NADPH (R01220, EC 1.5.1.5). Catalysed by methylenetetrahydrofolate dehydrogenase (NADP+) / methenyltetrahydrofolate cyclohydrolase: CWQ_02605.
3. 5,10-Methenyltetrahydrofolate <=> 10-Formyltetrahydrofolate. 5,10-Methenyltetrahydrofolate + H2O <=> 10-Formyltetrahydrofolate + H+ (R01655, EC 3.5.4.9). Catalysed by methylenetetrahydrofolate dehydrogenase (NADP+) / methenyltetrahydrofolate cyclohydrolase: CWQ_02605.
4. 10-Formyltetrahydrofolate <=> Tetrahydrofolate. Reaction R00943. No gene is listed for this step.

Further reactions:
5,10-Methylenetetrahydrofolate <=> Dihydrofolate. dUMP + 5,10-Methylenetetrahydrofolate <=> Dihydrofolate + dTMP (R02101, EC 2.1.1.45). Catalysed by thymidylate synthase: thyA (CWQ_02350).
Dihydrofolate <=> Tetrahydrofolate. Tetrahydrofolate + NAD+ <=> Dihydrofolate + NADH + H+ (R00936, EC 1.5.1.3). Catalysed by dihydrofolate reductase: CWQ_00765.
Dihydrofolate <=> Tetrahydrofolate. Tetrahydrofolate + NADP+ <=> Dihydrofolate + NADPH + H+ (R00939, EC 1.5.1.3). Catalysed by dihydrofolate reductase: CWQ_00765.
5,10-Methylenetetrahydrofolate => 5-Methyltetrahydrofolate. 5-Methyltetrahydrofolate + NAD+ <=> 5,10-Methylenetetrahydrofolate + NADH + H+ (R07168, EC 1.5.1.54). Catalysed by methylenetetrahydrofolate reductase (NADH): metF (CWQ_00230).
10-Formyltetrahydrofolate => Tetrahydrofolate. L-Methionyl-tRNA + 10-Formyltetrahydrofolate <=> Tetrahydrofolate + N-Formylmethionyl-tRNA (R03940, EC 2.1.2.9). Catalysed by methionyl-tRNA formyltransferase: CWQ_02655.
Folate => Tetrahydrofolate. Tetrahydrofolate + 2 NAD+ <=> Folate + 2 NADH + 2 H+ (R00937, EC 1.5.1.3). Catalysed by dihydrofolate reductase: CWQ_00765.
Folate => Tetrahydrofolate. Tetrahydrofolate + 2 NADP+ <=> Folate + 2 NADPH + 2 H+ (R00940, EC 1.5.1.3). Catalysed by dihydrofolate reductase: CWQ_00765.
Folate <=> Dihydrofolate. Dihydrofolate + NAD+ <=> Folate + NADH + H+ (R02235, EC 1.5.1.3). Catalysed by dihydrofolate reductase: CWQ_00765.
Folate <=> Dihydrofolate. Dihydrofolate + NADP+ <=> Folate + NADPH + H+ (R02236, EC 1.5.1.3). Catalysed by dihydrofolate reductase: CWQ_00765.
